E. coli iJR904 (bioasp/meneco-pp): Murein Recycling
Organism: an organism or community that the file does not name
24 reactions.
The model file names no subsystems; reactions are grouped by the subsystem or pathway that their identifiers have in BiGG, VMH, KEGG or MetaCyc, so a group may be only a fragment of its pathway.

1. N-Acetyl-D-glucosamine(anhydrous)N-Acetylmuramyl-tetrapeptide amidase (periplasm)
   N-Acetyl-D-glucosamine(anhydrous)N-Acetylmuramyl-tetrapeptide + H2O => L-alanine-D-glutamate-meso-2,6-diaminoheptanedioate-D-alanine + N-Acetyl-D-glucosamine(anhydrous)N-Acetylmuramic acid  (periplasm)

2. Tetrapeptide L,D-carboxypeptidase (periplasm)
   L-alanine-D-glutamate-meso-2,6-diaminoheptanedioate-D-alanine + H2O => L-alanine-D-glutamate-meso-2,6-diaminoheptanedioate + ala-D  (periplasm)

3. GlcNAc-anhMurNAc transport in via proton symport (periplasm)
   N-Acetyl-D-glucosamine(anhydrous)N-Acetylmuramic acid [periplasm] + H+ [periplasm] => H+ [cytosol] + N-Acetyl-D-glucosamine(anhydrous)N-Acetylmuramic acid [cytosol]

4. N-Acetyl-D-glucosamine(anhydrous)N-Acetylmuramyl-tetrapeptide L,D-carboxypeptidase (periplasmic)
   N-Acetyl-D-glucosamine(anhydrous)N-Acetylmuramyl-tetrapeptide + H2O => N-Acetyl-D-glucosamine(anhydrous)N-Acetylmuramyl-tripeptide + ala-D  (periplasm)

5. GlcNAc-anhMurNAc tripeptide transport in via proton symport (periplasm)
   N-Acetyl-D-glucosamine(anhydrous)N-Acetylmuramyl-tripeptide [periplasm] + H+ [periplasm] => N-Acetyl-D-glucosamine(anhydrous)N-Acetylmuramyl-tripeptide [cytosol] + H+ [cytosol]

6. N-Acetyl-D-glucosamine(anhydrous)N-Acetylmuramyl-tripeptide amidase
   N-Acetyl-D-glucosamine(anhydrous)N-Acetylmuramyl-tripeptide + H2O => L-alanine-D-glutamate-meso-2,6-diaminoheptanedioate + N-Acetyl-D-glucosamine(anhydrous)N-Acetylmuramic acid  (cytosol)

7. L-alanyl-gamma-D-glutamyl-meso-diaminopimelate hydrolase
   L-alanine-D-glutamate-meso-2,6-diaminoheptanedioate + H2O => L-alanine-D-glutamate + Meso-2,6-Diaminoheptanedioate  (cytosol)

8. L-alanyl-gamma-glutamate epimerase, EC 5.1.1.20
   L-alanine-D-glutamate <=> L-alanine-L-glutamate  (cytosol)

9. L-alanyl-gamma-L-glutamate peptidase, EC 3.4.13.18
   L-alanine-L-glutamate + H2O => glu-L + ala-L  (cytosol)

10. UDP-N-acetylmuramate:L-alanyl-gamma-D-glutamyl-meso-diaminopimelate ligase
   L-alanine-D-glutamate-meso-2,6-diaminoheptanedioate + ATP C10H12N5O13P3 + UDP-N-acetylmuramate => ADP C10H12N5O10P2 + H+ + UDP-N-acetylmuramoyl-L-alanyl-D-gamma-glutamyl-meso-2,6-diaminopimelate + Phosphate  (cytosol)

11. N-Acetyl-D-glucosamine(anhydrous)N-Acetylmuramyl-tripeptide beta -1,4-N-acetylglucosaminidase
   N-Acetyl-D-glucosamine(anhydrous)N-Acetylmuramyl-tripeptide + H2O => 1,6-anhydrous-N-Acetylmuramyl-tripeptide + N-Acetyl-D-glucosamine  (cytosol)

12. N-acetylglucosamine kinase, EC 2.7.1.59
   N-Acetyl-D-glucosamine + ATP C10H12N5O13P3 => ADP C10H12N5O10P2 + H+ + N-Acetyl-D-glucosamine 6-phosphate  (cytosol)

13. GlcNAc-anhMurNAc tetrapeptide transport in via proton symport (periplasm)
   N-Acetyl-D-glucosamine(anhydrous)N-Acetylmuramyl-tetrapeptide [periplasm] + H+ [periplasm] => H+ [cytosol] + N-Acetyl-D-glucosamine(anhydrous)N-Acetylmuramyl-tetrapeptide [cytosol]

14. N-Acetyl-D-glucosamine(anhydrous)N-Acetylmuramyl-tetrapeptide amidase
   N-Acetyl-D-glucosamine(anhydrous)N-Acetylmuramyl-tetrapeptide + H2O => L-alanine-D-glutamate-meso-2,6-diaminoheptanedioate-D-alanine + N-Acetyl-D-glucosamine(anhydrous)N-Acetylmuramic acid  (cytosol)

15. Tetrapeptide L,D-carboxypeptidase
   L-alanine-D-glutamate-meso-2,6-diaminoheptanedioate-D-alanine + H2O => L-alanine-D-glutamate-meso-2,6-diaminoheptanedioate + ala-D  (cytosol)

16. UDP-N-acetylmuramate:L-alanyl-gamma-D-glutamyl-meso-diaminopimelate-D-alanine ligase
   L-alanine-D-glutamate-meso-2,6-diaminoheptanedioate-D-alanine + ATP C10H12N5O13P3 + UDP-N-acetylmuramate => ADP C10H12N5O10P2 + H+ + Phosphate + UDP-N-acetylmuramoyl-L-alanyl-D-gamma-glutamyl-meso-2,6-diaminopimelate-D-alanine  (cytosol)

17. UDP-N-acetylmuramoyl-L-alanyl-D-gamma-glutamyl-meso-2,6-diaminopimelate-D-alanine L,D-carboxypeptidase
   H2O + UDP-N-acetylmuramoyl-L-alanyl-D-gamma-glutamyl-meso-2,6-diaminopimelate-D-alanine => UDP-N-acetylmuramoyl-L-alanyl-D-gamma-glutamyl-meso-2,6-diaminopimelate + ala-D  (cytosol)

18. N-Acetyl-D-glucosamine(anhydrous)N-Acetylmuramyl-tetrapeptide beta -1,4-N-acetylglucosaminidase
   N-Acetyl-D-glucosamine(anhydrous)N-Acetylmuramyl-tetrapeptide + H2O => N-Acetyl-D-glucosamine + 1,6-anhydrous-N-Acetylmuramyl-tetrapeptide  (cytosol)

19. Anhydrous-N-Acetylmuramyl-tetrapeptide L,D-carboxypeptidase
   1,6-anhydrous-N-Acetylmuramyl-tetrapeptide + H2O => 1,6-anhydrous-N-Acetylmuramyl-tripeptide + ala-D  (cytosol)

20. D-alanine-D-alanine dipeptidase, EC 3.4.13.22
   D-Alanyl-D-alanine + H2O => 2 ala-D  (cytosol)

21. Murein D,D-endopeptidase (murein4px4p) (periplasm)
   H2O + Two disacharide linked murein units, tetrapeptide corsslinked tetrapeptide (A2pm->D-ala) (middle of chain) => Two linked disacharide tetrapeptide murein units (uncrosslinked, middle of chain)  (periplasm)

22. Murein D,D-endopeptidase (murein5px4p) (periplasm)
   H2O + Two disacharide linked murein units, pentapeptide crosslinked tetrapeptide (A2pm->D-ala) (middle of chain) => Two linked disacharide pentapeptide and tetrapeptide murein units (uncrosslinked, middle of chain)  (periplasm)

23. Murein L,D-endopeptidase (murein3px3p) (periplasm)
   H2O + Two disacharide linked murein units, tripeptide crosslinked tripeptide (A2pm->A2pm) (middle of chain) => Two linked disacharide tripeptide murein units (uncrosslinked, middle of chain)  (periplasm)

24. Murein lytic transglycosylase (murein3p3p) (periplasm)
   Two linked disacharide tripeptide murein units (uncrosslinked, middle of chain) => 2 N-Acetyl-D-glucosamine(anhydrous)N-Acetylmuramyl-tripeptide  (periplasm)